A KEGG organism pathway
Organism: Cellulophaga lytica DSM 7489 (Prokaryotes > Bacteria > Bacteroidota > Cellulophaga)
Derived from the reference map by orthology, which does not show that the pathway is active here.

[Reaction sequence 1 (genes listed for only part of it)]
1. CO2 + D-Ribulose 1,5-bisphosphate => 3-Phospho-D-glycerate. Reaction R00024. No gene is listed for this step.
2. 3-Phospho-D-glycerate => 3-Phospho-D-glyceroyl phosphate. ATP + 3-Phospho-D-glycerate <=> ADP + 3-Phospho-D-glyceroyl phosphate (R01512, EC 2.7.2.3). Catalysed by phosphoglycerate kinase: Celly_1340.
3. 3-Phospho-D-glyceroyl phosphate => D-Glyceraldehyde 3-phosphate. D-Glyceraldehyde 3-phosphate + Orthophosphate + NAD+ <=> 3-Phospho-D-glyceroyl phosphate + NADH + H+ (R01061, EC 1.2.1.12). Catalysed by glyceraldehyde 3-phosphate dehydrogenase (phosphorylating): Celly_0009, Celly_0589, Celly_2598.
4. D-Glyceraldehyde 3-phosphate <=> Glycerone phosphate (R01015, EC 5.3.1.1). Catalysed by triosephosphate isomerase (TIM): Celly_2325.
5. D-Glyceraldehyde 3-phosphate + Glycerone phosphate => D-Fructose 1,6-bisphosphate. D-Fructose 1,6-bisphosphate <=> Glycerone phosphate + D-Glyceraldehyde 3-phosphate (R01068, EC 4.1.2.13). Catalysed by fructose-bisphosphate aldolase, class II: Celly_0650.
6. D-Fructose 1,6-bisphosphate => D-Fructose 6-phosphate. D-Fructose 1,6-bisphosphate + H2O <=> D-Fructose 6-phosphate + Orthophosphate (R00762, EC 3.1.3.11). Catalysed by fructose-1,6-bisphosphatase I: Celly_1749.
7. D-Fructose 6-phosphate + D-Glyceraldehyde 3-phosphate <=> D-Erythrose 4-phosphate + D-Xylulose 5-phosphate (R01067, EC 2.2.1.1). Catalysed by transketolase: Celly_0398, Celly_0399.
8. D-Erythrose 4-phosphate + Glycerone phosphate => Sedoheptulose 1,7-bisphosphate. Sedoheptulose 1,7-bisphosphate <=> Glycerone phosphate + D-Erythrose 4-phosphate (R01829, EC 4.1.2.13). Catalysed by fructose-bisphosphate aldolase, class II: Celly_0650.
9. From the product of step 7: D-Erythrose 4-phosphate + D-Fructose 6-phosphate => Sedoheptulose 7-phosphate + D-Glyceraldehyde 3-phosphate. Sedoheptulose 7-phosphate + D-Glyceraldehyde 3-phosphate <=> D-Erythrose 4-phosphate + D-Fructose 6-phosphate (R08575, EC 2.2.1.2). Catalysed by transaldolase: Celly_2665.
10. From the product of step 8: Sedoheptulose 1,7-bisphosphate => Sedoheptulose 7-phosphate. Reaction R01845. No gene is listed for this step.
11. Sedoheptulose 7-phosphate + D-Glyceraldehyde 3-phosphate <=> D-Ribose 5-phosphate + D-Xylulose 5-phosphate (R01641, EC 2.2.1.1). Catalysed by transketolase: Celly_0398, Celly_0399.
12. D-Ribose 5-phosphate <=> D-Ribulose 5-phosphate (R01056, EC 5.3.1.6). Catalysed by ribose 5-phosphate isomerase B: Celly_1312.
13. From the product of step 11: D-Xylulose 5-phosphate => D-Ribulose 5-phosphate. D-Ribulose 5-phosphate <=> D-Xylulose 5-phosphate (R01529, EC 5.1.3.1). Catalysed by ribulose-phosphate 3-epimerase: Celly_2032.
14. D-Ribulose 5-phosphate => D-Ribulose 1,5-bisphosphate. Reaction R01523. No gene is listed for this step.

[Further reactions]
* Oxaloacetate => (S)-Malate. (S)-Malate + NAD+ <=> Oxaloacetate + NADH + H+ (R00342, EC 1.1.1.37). Catalysed by malate dehydrogenase: Celly_2294.
* Oxaloacetate => Phosphoenolpyruvate. ATP + Oxaloacetate <=> ADP + Phosphoenolpyruvate + CO2 (R00341, EC 4.1.1.49). Catalysed by phosphoenolpyruvate carboxykinase (ATP): Celly_0915.
* (S)-Malate <=> Pyruvate + CO2. (S)-Malate + NADP+ <=> Pyruvate + CO2 + NADPH + H+ (R00216, EC 1.1.1.40). Catalysed by malate dehydrogenase (oxaloacetate-decarboxylating)(NADP+): Celly_1875.

The pathway described above: Carbon fixation in photosynthetic organisms - Cellulophaga lytica DSM 7489
KEGG pathway cly00710
Class: Metabolism > Energy metabolism
